One subsystem of KBase model GCF_000015285.1, a genome-scale metabolic model of Psychromonas ingrahamii 37: 11 reactions and 12 genes.
The model file names no subsystems; reactions are grouped by the subsystem or pathway that their identifiers have in BiGG, VMH, KEGG or MetaCyc, so a group may be only a fragment of its pathway.

1. (S)-malate:NAD+ oxidoreductase, EC 1.1.1.299, 1.1.1.37
   NAD + L-Malate <=> NADH + Oxaloacetate + H+  (cytosol)
   Genes: PING_RS01605
   KEGG R00342

2. acetyl-CoA:oxaloacetate C-acetyltransferase (thioester-hydrolysing), EC 2.3.3.1, 2.3.3.16, 2.3.3.3
   H2O + Acetyl-CoA + Oxaloacetate => CoA + H+ + Citrate  (cytosol)
   Genes: PING_RS11635 and PING_RS13510
   KEGG R00351

3. citrate hydro-lyase (cis-aconitate-forming), EC 4.2.1.3, 4.2.1.4
   Citrate <=> H2O + cis-Aconitate  (cytosol)
   Genes: PING_RS14940 or PING_RS10955
   KEGG R01325

4. isocitrate hydro-lyase (cis-aconitate-forming), EC 4.2.1.3
   Isocitrate <=> H2O + cis-Aconitate  (cytosol)
   Genes: PING_RS14940 or PING_RS10955
   KEGG R01900

5. Succinate:CoA ligase (ADP-forming), EC 6.2.1.5
   ATP + CoA + Succinate <=> ADP + Phosphate + Succinyl-CoA  (cytosol)
   Genes: PING_RS11600 and PING_RS11595
   KEGG R00405

6. succinyl-CoA:enzyme N6-(dihydrolipoyl)lysine S-succinyltransferase, EC 2.3.1.61
   Succinyl-CoA + Dihydrolipoamide <=> CoA + S-Succinyldihydrolipoamide  (cytosol)
   Genes: PING_RS11605
   KEGG R02570

7. 3-Carboxy-1-hydroxypropyl-ThPP:lipoamde, EC 1.2.4.2
   Lipoamide + 3-Carboxy-1-hydroxypropyl-ThPP <=> TPP + S-Succinyldihydrolipoamide  (cytosol)
   Genes: PING_RS11610
   KEGG R03316

8. 2-Oxoglutarate:Thiamin diphosphate 2-oxidoreductase(decarboxylating, EC 1.2.4.2
   2-Oxoglutarate + TPP + H+ => CO2 + 3-Carboxy-1-hydroxypropyl-ThPP  (cytosol)
   Genes: PING_RS11610
   KEGG R00621

9. (S)-malate hydro-lyase (fumarate-forming), EC 4.2.1.2
   L-Malate <=> H2O + Fumarate  (cytosol)
   Genes: PING_RS10260 or PING_RS09090
   KEGG R01082

10. Isocitrate:NADP+ oxidoreductase (decarboxylating), EC 1.1.1.42
   NADP + Isocitrate <=> NADPH + H+ + Oxalosuccinate  (cytosol)
   Genes: PING_RS05235
   KEGG R01899

11. oxalosuccinate carboxy-lyase (2-oxoglutarate-forming), EC 1.1.1.42, 4.1.1.-
   H+ + Oxalosuccinate => CO2 + 2-Oxoglutarate  (cytosol)
   Genes: PING_RS05235
   KEGG R00268

Subsystem: Citrate cycle (TCA cycle)